A KEGG organism pathway
Organism: Klebsiella michiganensis HKOPL1 (Prokaryotes > Bacteria > Enterobacteria > Klebsiella)
Projected from a reference pathway through KEGG orthologs, so not all of it need apply to this organism.

[Genes]
* J415_07260: 5-formyltetrahydrofolate cyclo-ligase family protein [K01934; EC 6.3.3.2]
* folA (J415_27040): dihydrofolate reductase [K00287; EC 1.5.1.3]
* glyA (J415_10035): serine hydroxymethyltransferase [K00600; EC 2.1.2.1]
* thyA (J415_08090): thymidylate synthase [K00560; EC 2.1.1.45]
* mmuM (J415_25355): homocysteine methyltransferase [K00547; EC 2.1.1.10]
* metH (J415_01680): B12-dependent methionine synthase [K00548; EC 2.1.1.13]

This pathway is Folate transport and metabolism - Klebsiella michiganensis HKOPL1.
KEGG pathway koy04981
Class: Organismal Systems > Digestive system
